One subsystem of Path2Models BMID000000140561, a genome-scale metabolic model of Arcobacter nitrofigilis (strain ATCC 33309 / DSM 7299 / LMG 7604 / NCTC 12251 / CI): 1 reaction and 1 gene.
The model assigns no subsystems; reactions are grouped by the KEGG pathway of their KEGG reaction, so a group may be only a fragment of its pathway. Arrows are two-way because the pipeline did not curate directions.

1. Acetyl-CoA:acetyl-CoA C-acetyltransferase, EC 2.3.1.16, 2.3.1.9
   CoA + acetoacetyl-CoA(4-) ⇌ 2 acetyl-CoA(4-)  (intracellular)
   Genes: Arnit_1348
   KEGG R00238

Subsystem: Synthesis and degradation of ketone bodies